Pertussis - Achromobacter sp. AONIH1
KEGG pathway achr05133
Organism: Achromobacter sp. AONIH1 (Prokaryotes > Bacteria > Betaproteobacteria > Achromobacter)
Genes are placed on KEGG's reference pathway by orthology. The organism may not use every step.
Class: Human Diseases > Infectious disease: bacterial

Pertussis, also known as whooping cough, is an acute respiratory infectious disease caused by a bacteria called Bordetella Pertussis. The characteristic symptoms are paroxysmal cough, inspiratory wheezing and post-tussive vomiting. Following the inhalation of respiratory secretions from an infected individual, bacteria enter the upper respiratory tract and adhere to epithelial cells. Several adhesion factors have been implicated: the filamentous hemagglutinin (FHA), fimbriae, and pertactin (Prn). Pertussis toxin (Ptx) and adenylate cyclase toxin (ACT) have been identified so far as major protein toxins of B. pertussis. PTX is a hexameric AB5-type exotoxin. Catalytic A subunit catalyzes the ADP-ribosylation of the Gi subunits of the heterotrimeric G protein, then inhibits multiple downstream pathways. ACT is able to penetrate the cytoplasmic membrane of host cells and becomes activated through the cleavage and the binding of calmodulin (CaM). Activated ACT converts ATP to cyclic AMP and subverts cellular signaling pathways.

## Interactions and regulation (reference wiring, genes placed by orthology)
- C2U31_11710 [fimA]/C2U31_24200 [fimA] is linked to Heparin (relation type not given).
- C2U31_03400 [fhaB] is linked to Glycolipid (relation type not given).

## Genes
- C2U31_11710: fimbrial protein [K07345]
- C2U31_24200: hypothetical protein [K07345]
- C2U31_06465: fimbrial biogenesis outer membrane usher protein [K07347]
- C2U31_06485: fimbrial biogenesis outer membrane usher protein [K07347]
- C2U31_11700: fimbrial biogenesis outer membrane usher protein [K07347]
- C2U31_24190: usher protein [K07347]
- C2U31_11565: hemolysin secretion protein D [K11003]
- C2U31_11570: type I secretion system permease/ATPase [K11004]
- C2U31_05485: RND transporter [K12340]
- C2U31_07300: hypothetical protein [K12340]
- C2U31_09465: hypothetical protein [K12340]
- C2U31_11930: transporter [K12340]
- C2U31_08860: phospholipid:lipid A palmitoyltransferase [K12973; EC 2.3.1.251]
- C2U31_03400: filamentous hemagglutinin [K15125]
